Pathway: Fatty acid elongation - Elizabethkingia sp. JS20170427COW
KEGG pathway elt00062
Organism: Elizabethkingia sp. JS20170427COW (Prokaryotes > Bacteria > Bacteroidota > Elizabethkingia)
Genes are placed on KEGG's reference pathway by orthology. The organism may not use every step.
Class: Metabolism > Lipid metabolism

## Reactions
* 3-Oxoacyl-CoA <=> (3S)-3-Hydroxyacyl-CoA. (3S)-3-Hydroxyacyl-CoA + NAD+ <=> 3-Oxoacyl-CoA + NADH + H+ (R01778, EC 1.1.1.35). Catalysed by 3-hydroxyacyl-CoA dehydrogenase: FGE20_01130.
* 3-Oxohexanoyl-CoA <=> (S)-Hydroxyhexanoyl-CoA. (S)-Hydroxyhexanoyl-CoA + NAD+ <=> 3-Oxohexanoyl-CoA + NADH + H+ (R04748, EC 1.1.1.35). Catalysed by 3-hydroxyacyl-CoA dehydrogenase: FGE20_01130.
* 3-Oxooctanoyl-CoA <=> (S)-3-Hydroxyoctanoyl-CoA. (S)-3-Hydroxyoctanoyl-CoA + NAD+ <=> 3-Oxooctanoyl-CoA + NADH + H+ (R04745, EC 1.1.1.35). Catalysed by 3-hydroxyacyl-CoA dehydrogenase: FGE20_01130.
* 3-Oxodecanoyl-CoA <=> (S)-Hydroxydecanoyl-CoA. (S)-Hydroxydecanoyl-CoA + NAD+ <=> 3-Oxodecanoyl-CoA + NADH + H+ (R04743, EC 1.1.1.35). Catalysed by 3-hydroxyacyl-CoA dehydrogenase: FGE20_01130.
* 3-Oxododecanoyl-CoA <=> (S)-3-Hydroxydodecanoyl-CoA. (S)-3-Hydroxydodecanoyl-CoA + NAD+ <=> 3-Oxododecanoyl-CoA + NADH + H+ (R04741, EC 1.1.1.35). Catalysed by 3-hydroxyacyl-CoA dehydrogenase: FGE20_01130.
* 3-Oxotetradecanoyl-CoA <=> (S)-3-Hydroxytetradecanoyl-CoA. (S)-3-Hydroxytetradecanoyl-CoA + NAD+ <=> 3-Oxotetradecanoyl-CoA + NADH (R04739, EC 1.1.1.35). Catalysed by 3-hydroxyacyl-CoA dehydrogenase: FGE20_01130.
* 3-Oxopalmitoyl-CoA <=> (S)-3-Hydroxyhexadecanoyl-CoA. (S)-3-Hydroxyhexadecanoyl-CoA + NAD+ <=> 3-Oxopalmitoyl-CoA + NADH + H+ (R04737, EC 1.1.1.35). Catalysed by 3-hydroxyacyl-CoA dehydrogenase: FGE20_01130.
